One subsystem of AGORA 1.03 Staphylococcus haemolyticus JCSC1435, a genome-scale metabolic model of Staphylococcus haemolyticus JCSC1435: 71 reactions and 31 genes.

1. R07384
   CMP + 2 H+ + Plasmenylethanolamine <=> 1-Alkenyl-2-acylglycerol + CDP-ethanolamine(1-)  (cytosol)
   Genes: g.652.peg.604

2. CDP-glycerol polyglycerophosphate glycerophosphotransferase
   N-Acetyl-beta-D-mannosaminyl-1,4-N-acetyl-D- glucosaminyldiphosphoundecaprenol + 45 CDPglycerol <=> 45 CMP + 45 H+ + Prenol-45n teichoic acid  (cytosol)
   Genes: g.652.peg.1659 and g.652.peg.1542

3. D-alanine-polyphosphoribitol ligase
   45 D-alanine + 45 ATP + Prenol-45n teichoic acid => 45 AMP + 45 H2O + 45 Diphosphate + Prenol-45n teichoic acid-alanine substituted  (cytosol)
   Genes: g.652.peg.1407 and g.652.peg.1980 and g.652.peg.1286 and g.652.peg.1125

4. Teichoic acid D-alanine substituted export
   Peptidoglycan polymer (n-1 subunits) + Prenol-45n teichoic acid-alanine substituted <=> glycerol teichoic acid (n=45), linked, D-ala substituted + Undecaprenyl phosphate  (cytosol)
   Genes: (g.652.peg.517 or g.652.peg.1632) and (g.652.peg.653 or g.652.peg.1841)

5. UDP-N-acetylglucosamine:undecaprenylphosphate N-acetylglucosamine -1-phosphate transferase
   UDP-N-acetyl-alpha-D-glucosamine(2-) + Undecaprenyl phosphate => UMP + Undecaprenyl diphospho N-acetyl-glucosamine  (cytosol)
   Genes: g.652.peg.1026

6. Minor teichoic acid synthesis (n=30)
   H2O + 30 UDP-N-acetyl-D-galactosamine(2-) + 30 UDPglucose <=> minor teichoic acid (acetylgalactosamine glucose phosphate, n=30) + 30 UDP + 30 UMP  (cytosol)
   Genes: unknown gene

7. phospho-N-acetylmuramoyl-pentapeptide-transferase (gamma-glutamate), EC 2.7.8.13
   UDP-N-acetylmuramoyl-L-alanyl-gamma-D-glutamyl-L-lysyl-D-alanyl-D-alanine + Undecaprenyl phosphate => Undecaprenyl-diphospho-N-acetylmuramoyl-L-alanyl-gamma-D-glutamyl-L-lysyl-D-alanyl-D-alanine + UMP  (cytosol)
   Genes: g.652.peg.604

8. UDP-N-acetylglucosamine-N-acetylmuramyl-(pentapeptide)pyrophosphoryl-undecaprenol N-acetylglucosamine transferase, EC 2.4.1.227
   Undecaprenyl-diphospho-N-acetylmuramoyl-L-alanyl-gamma-D-glutamyl-L-lysyl-D-alanyl-D-alanine + UDP-N-acetyl-alpha-D-glucosamine(2-) => H+ + Undecaprenyl-diphospho-N-acetylmuramoyl-(N-acetylglucosamine)-L-alanyl-gamma-D-glutamyl-L-lysyl-D-alanyl-D-alanine + UDP  (cytosol)
   Genes: g.652.peg.494

9. glutamine synthetase (uaaGgla), EC 6.3.1.2, 6.3.5.-
   ATP + Ammonium + Undecaprenyl-diphospho-N-acetylmuramoyl-(N-acetylglucosamine)-L-alanyl-gamma-D-glutamyl-L-lysyl-D-alanyl-D-alanine => ADP + H+ + phosphate + Undecaprenyl-diphospho-N-acetylmuramoyl-(N-acetylglucosamine)-L-alanyl-D-isoglutaminyl-L-lysyl-D-alanyl-D-alanine  (cytosol)
   Genes: g.652.peg.454

10. phospho-N-acetylmuramoyl-pentapeptide-transferase (meso-2,6-diaminopimelate), EC 2.7.8.13
   Undecaprenyl phosphate + UDP-N-acetylmuramoyl-L-alanyl-D-glutamyl-meso-2,6-diaminopimeloyl-D-alanyl-D-alanine => Undecaprenyl-diphospho-N-acetylmuramoyl-L-alanyl-D-glutamyl-meso-2,6-diaminopimeloyl-D-alanyl-D-alanine + UMP  (cytosol)
   Genes: g.652.peg.604

11. UDP-N-acetylglucosamine-N-acetylmuramyl-(pentapeptide)pyrophosphoryl-undecaprenol N-acetylglucosamine transferase, EC 2.4.1.227
   UDP-N-acetyl-alpha-D-glucosamine(2-) + Undecaprenyl-diphospho-N-acetylmuramoyl-L-alanyl-D-glutamyl-meso-2,6-diaminopimeloyl-D-alanyl-D-alanine => H+ + Undecaprenyl-diphospho-N-acetylmuramoyl-(N-acetylglucosamine)-L-ala-D-glu-meso-2,6-diaminopimeloyl-D-ala-D-ala + UDP  (cytosol)
   Genes: g.652.peg.494

12. glutamine synthetase (uaagmda), EC 6.3.1.2
   ATP + Ammonium + Undecaprenyl-diphospho-N-acetylmuramoyl-(N-acetylglucosamine)-L-ala-D-glu-meso-2,6-diaminopimeloyl-D-ala-D-ala => ADP + H+ + phosphate + Undecaprenyl-diphospho-N-acetylmuramoyl-(N-acetylglucosamine)-L-alanyl-D-glutaminyl-meso-2,6-diaminopimeloyl-D-alanyl-D-alanine  (cytosol)
   Genes: g.652.peg.454

13. Peptidoglycan subunit synthesis
   Peptidoglycan polymer (n-1 subunits) + H+ + Undecaprenyl-diphospho-N-acetylmuramoyl-(N-acetylglucosamine)-L-ala-D-glu-meso-2,6-diaminopimeloyl-D-ala-D-ala => Peptidoglycan polymer (n subunits) + CO2 + Undecaprenyl diphosphate  (cytosol)
   Genes: g.652.peg.456 or g.652.peg.592

14. undecaprenyl-diphosphatase
   H2O + Undecaprenyl diphosphate => H+ + phosphate + Undecaprenyl phosphate  (cytosol)
   Genes: g.652.peg.1799

15. Teichoic acid glucose substituted export
   Peptidoglycan polymer (n-1 subunits) + Prenol-45n teichoic acid-glucose substituted <=> glycerol teichoic acid (n=45), linked, glucose substituted + Undecaprenyl phosphate  (cytosol)
   Genes: (g.652.peg.517 or g.652.peg.1632) and (g.652.peg.653 or g.652.peg.1841)

16. Teichoic acid unsubstituted export
   Peptidoglycan polymer (n-1 subunits) + Prenol-45n teichoic acid <=> glycerol teichoic acid (n=45), linked, unsubstituted + Undecaprenyl phosphate  (cytosol)
   Genes: (g.652.peg.653 or g.652.peg.1841) and (g.652.peg.1632 or g.652.peg.517)

17. Polyglycerol-phosphate alpha-glucosyltransferase
   Prenol-45n teichoic acid + 45 UDPglucose <=> 45 H+ + Prenol-45n teichoic acid-glucose substituted + 45 UDP  (cytosol)
   Genes: g.652.peg.1751 or g.652.peg.1745 or g.652.peg.1222

18. Ethanolamine ammonia-lyase, EC 4.3.1.7
   Ethanolamine => acetaldehyde + Ammonium  (cytosol)
   Genes: g.652.peg.209

19. Ethanolamine phosphorylase
   Ethanolamine + phosphate => (2-Aminoethyl)phosphonate + Hydrogen peroxide  (cytosol)
   Genes: g.652.peg.2021

20. glucosamine-1-phosphate N-acetyltransferase, EC 2.3.1.157, 2.3.1.4
   Acetyl-CoA + D-Glucosamine 1-phosphate => N-Acetyl-D-glucosamine 1-phosphate + CoA + H+  (cytosol)
   Genes: 279808.3.peg.2637

21. glutamine synthetase (uaaAgld), EC 6.3.1.2
   ATP + Ammonium + Undecaprenyl-diphospho-N-acetylmuramoyl-(N-acetylglucosamine)-L-alanyl-D-glutamyl-L-lysyl-D-alanyl-D-alanine => ADP + H+ + phosphate + Undecaprenyl-diphospho-N-acetylmuramoyl-(N-acetylglucosamine)-L-alanyl-D-glutaminyl-L-lysyl-D-alanyl-D-alanine  (cytosol)
   Genes: g.652.peg.454

22. Hexadecanoyl(palmitoyl)-glycerol-3-phosphate O-acyltransferase
   Glycerol 3-phosphate + fa6coa,Iso-C16:0 CoA Isohexadecanoyl-CoA <=> 1-hexadecanoyl-sn-glycerol 3-phosphate + CoA  (cytosol)
   Genes: g.652.peg.619 and g.652.peg.781

23. isoheptadecanoyl-UDP-glucosyltransferase (monoglucosyl)
   1,2-Diisoheptadecanoyl-sn-glycerol + UDPglucose <=> H+ + Monoglucosyl-1,2 diisoheptadecanoylglycerol + UDP  (cytosol)
   Genes: unknown gene

24. isoheptadecanoyl-UDP-glucosyltransferase (diglucosyl)
   Monoglucosyl-1,2 diisoheptadecanoylglycerol + UDPglucose <=> Diglucosyl-1,2 diisoheptadecanoylglycerol + H+ + UDP  (cytosol)
   Genes: unknown gene

25. isoheptadecanoyl-lipoteichoic acid synthesis (n=24), linked, unsubstituted
   24 CDPglycerol + Diglucosyl-1,2 diisoheptadecanoylglycerol <=> 24 CMP + 24 H+ + Isoheptadecanoyllipoteichoic acid (n=24), linked, unsubstituted  (cytosol)
   Genes: g.652.peg.1659

26. Isoheptadecanoyl-lipoteichoic acid synthesis n=24 linked glucose substituted
   Isoheptadecanoyllipoteichoic acid (n=24), linked, unsubstituted + 24 UDPglucose <=> 24 H+ + Isoheptadecanoyllipoteichoic acid (n=24), linked, glucose substituted + 24 UDP  (cytosol)
   Genes: g.652.peg.1745 or g.652.peg.1222 or g.652.peg.1751

27. Isoheptadecanoyl-lipoteichoic acid synthesis n=24 unlinked D-alanine substituted
   24 D-alanine + 24 ATP + Isoheptadecanoyllipoteichoic acid (n=24), linked, unsubstituted => 24 AMP + 24 H2O + Isoheptadecanoyllipoteichoic acid (n=24), linked, D-alanine substituted + 24 Diphosphate  (cytosol)
   Genes: g.652.peg.1125

28. isoheptadecanoyl-lipoteichoic acid synthesis (n=24), linked, N-acetylglucosamine substituted
   Isoheptadecanoyllipoteichoic acid (n=24), linked, unsubstituted + 24 UDP-N-acetyl-alpha-D-glucosamine(2-) <=> 24 H+ + Isoheptadecanoyllipoteichoic acid (n=24), linked, N-acetyl-D-glucosamine + 24 UDP  (cytosol)
   Genes: g.652.peg.1026

29. phosphoglucosamine mutase, EC 5.4.2.10
   D-Glucosamine 1-phosphate <=> D-Glucosamine 6-phosphate  (cytosol)
   Genes: 279808.3.peg.313 or 279808.3.peg.892

30. Stearoyl-glycerol-3-phosphate O-acyltransferase
   Glycerol 3-phosphate + Stearoyl-CoA (n-C18:0CoA) => 1-octadecanoyl-sn-glycerol 3-phosphate + CoA  (cytosol)
   Genes: g.652.peg.781 and g.652.peg.619

31. Stearoyl-UDP-glucosyltransferase monoglucosyl
   1,2-Diacyl-sn-glycerol (dioctadecanoyl, n-C18:0) + UDPglucose => H+ + Monoglucosyl-1,2 distearoylglycerol + UDP  (cytosol)
   Genes: unknown gene

32. Stearoyl-UDP-glucosyltransferase diglucosyl
   Monoglucosyl-1,2 distearoylglycerol + UDPglucose => Diglucosyl-1,2 distearoylglycerol + H+ + UDP  (cytosol)
   Genes: unknown gene

33. stearoyl-lipoteichoic acid synthesis (n=24), linked, unsubstituted
   24 CDPglycerol + Diglucosyl-1,2 distearoylglycerol <=> 24 CMP + 24 H+ + Stearoyllipoteichoic acid (n=24), linked, unsubstituted  (cytosol)
   Genes: g.652.peg.1659

34. Stearoyl-lipoteichoic acsd synthesis n=24 linked glucose substituted
   Stearoyllipoteichoic acid (n=24), linked, unsubstituted + 24 UDPglucose <=> 24 H+ + Stearoyllipoteichoic acid (n=24), linked, glucose substituted + 24 UDP  (cytosol)
   Genes: g.652.peg.1222 or g.652.peg.1745 or g.652.peg.1751

35. Stearoyl-lipoteichoic acid synthesis n=24 unlinked D-alanine substituted
   24 D-alanine + 24 ATP + Stearoyllipoteichoic acid (n=24), linked, unsubstituted => 24 AMP + 24 H2O + 24 Diphosphate + Stearoyllipoteichoic acid (n=24), linked, D-alanine substituted  (cytosol)
   Genes: g.652.peg.1125

36. stearoyl-lipoteichoic acid synthesis (n=24), linked, N-acetylglucosamine substituted
   Stearoyllipoteichoic acid (n=24), linked, unsubstituted + 24 UDP-N-acetyl-alpha-D-glucosamine(2-) <=> 24 H+ + Stearoyllipoteichoic acid (n=24), linked, N-acetyl-D-glucosamine + 24 UDP  (cytosol)
   Genes: g.652.peg.1026

37. Tetradecanoyl-CoA(myristoyl)-glycerol-3-phosphate O-acyltransferase
   Glycerol 3-phosphate + Tetradecanoyl-CoA (n-C14:0CoA) <=> 1-tetradecanoyl-sn-glycerol 3-phosphate + CoA  (cytosol)
   Genes: g.652.peg.619 and g.652.peg.781

38. myristoyl-lipoteichoic acid synthesis (n=24), linked, unsubstituted
   24 CDPglycerol + Diglucosyl-1,2 dimyristoylglycerol <=> 24 CMP + 24 H+ + Myristoyllipoteichoic acid (n=24), linked, unsubstituted  (cytosol)
   Genes: g.652.peg.1659

39. Myristoyl-lipoteichoic acid synthesis n=24 linked glucose substituted
   Myristoyllipoteichoic acid (n=24), linked, unsubstituted + 24 UDPglucose <=> 24 H+ + Myristoyllipoteichoic acid (n=24), linked, glucose substituted + 24 UDP  (cytosol)
   Genes: g.652.peg.1751 or g.652.peg.1745 or g.652.peg.1222

40. Myristoyl-lipoteichoic acid synthesis n=24 unlinked D-alanine substituted
   24 D-alanine + 24 ATP + Myristoyllipoteichoic acid (n=24), linked, unsubstituted => 24 AMP + 24 H2O + Myristoyllipoteichoic acid (n=24), linked, D-alanine substituted + 24 Diphosphate  (cytosol)
   Genes: g.652.peg.1125

41. myristoyl-lipoteichoic acid synthesis (n=24), linked, N-acetylglucosamine substituted
   Myristoyllipoteichoic acid (n=24), linked, unsubstituted + 24 UDP-N-acetyl-alpha-D-glucosamine(2-) <=> 24 H+ + Myristoyllipoteichoic acid (n=24), linked, N-acetyl-D-glucosamine + 24 UDP  (cytosol)
   Genes: g.652.peg.1026

42. palmitoyl-lipoteichoic acid synthesis (n=24), linked, unsubstituted
   24 CDPglycerol + Diglucosyl-1,2 dipalmitoylglycerol <=> 24 CMP + 24 H+ + Palmitoyllipoteichoic acid (n=24), linked, unsubstituted  (cytosol)
   Genes: g.652.peg.1659

43. Palmitoyl-lipoteichoic acid synthesis n=24 linked glucose substituted
   Palmitoyllipoteichoic acid (n=24), linked, unsubstituted + 24 UDPglucose <=> 24 H+ + Palmitoyllipoteichoic acid (n=24), linked, glucose substituted + 24 UDP  (cytosol)
   Genes: g.652.peg.1751 or g.652.peg.1222 or g.652.peg.1745

44. Palmitoyl-lipoteichoic acid synthesis n=24 unlinked D-alanine substituted
   24 D-alanine + 24 ATP + Palmitoyllipoteichoic acid (n=24), linked, unsubstituted => 24 AMP + 24 H2O + Palmitoyllipoteichoic acid (n=24), linked, D-alanine substituted + 24 Diphosphate  (cytosol)
   Genes: g.652.peg.1125

45. palmitoyl-lipoteichoic acid synthesis (n=24), linked, N-acetylglucosamine substituted
   Palmitoyllipoteichoic acid (n=24), linked, unsubstituted + 24 UDP-N-acetyl-alpha-D-glucosamine(2-) <=> 24 H+ + Palmitoyllipoteichoic acid (n=24), linked, N-acetyl-D-glucosamine + 24 UDP  (cytosol)
   Genes: g.652.peg.1026

46. anteisopentadecanoyl-lipoteichoic acid synthesis (n=24), linked, unsubstituted
   24 CDPglycerol + Diglucosyl-1,2 dianteisopentadecanoylglycerol <=> Anteisopentadecanoyllipoteichoic acid (n=24), linked, unsubstituted + 24 CMP + 24 H+  (cytosol)
   Genes: g.652.peg.1659

47. Anteisopentadecanoyl-lipoteichoic acid synthesis n=24 linked glucose substituted
   Anteisopentadecanoyllipoteichoic acid (n=24), linked, unsubstituted + 24 UDPglucose <=> Anteisopentadecanoyllipoteichoic acid (n=24), linked, glucose substituted + 24 H+ + 24 UDP  (cytosol)
   Genes: g.652.peg.1222 or g.652.peg.1745 or g.652.peg.1751

48. Anteisopentadecanoyl-lipoteichoic acid synthesis n=24 unlinked D-alanine substituted
   Anteisopentadecanoyllipoteichoic acid (n=24), linked, unsubstituted + 24 D-alanine + 24 ATP => Anteisopentadecanoyllipoteichoic acid (n=24), linked, D-alanine substituted + 24 AMP + 24 H2O + 24 Diphosphate  (cytosol)
   Genes: g.652.peg.1125

49. anteisopentadecanoyl-lipoteichoic acid synthesis (n=24), linked, N-acetylglucosamine substituted
   Anteisopentadecanoyllipoteichoic acid (n=24), linked, unsubstituted + 24 UDP-N-acetyl-alpha-D-glucosamine(2-) <=> Anteisopentadecanoyllipoteichoic acid (n=24), linked, N-acetyl-D-glucosamine + 24 H+ + 24 UDP  (cytosol)
   Genes: g.652.peg.1026

50. anteisoheptadecanoyl-lipoteichoic acid synthesis (n=24), linked, unsubstituted
   24 CDPglycerol + Diglucosyl-1,2 dianteisoheptadecanoylglycerol <=> Anteisoheptadecanoyllipoteichoic acid (n=24), linked, unsubstituted + 24 CMP + 24 H+  (cytosol)
   Genes: g.652.peg.1659

51. Anteisoheptadecanoyl-lipoteichoic acid synthesis n=24 linked glucose substituted
   Anteisoheptadecanoyllipoteichoic acid (n=24), linked, unsubstituted + 24 UDPglucose <=> Anteisoheptadecanoyllipoteichoic acid (n=24), linked, glucose substituted + 24 H+ + 24 UDP  (cytosol)
   Genes: g.652.peg.1751 or g.652.peg.1745 or g.652.peg.1222

52. Anteisoheptadecanoyl-lipoteichoic acid synthesis n=24 unlinked D-alanine substituted
   Anteisoheptadecanoyllipoteichoic acid (n=24), linked, unsubstituted + 24 D-alanine + 24 ATP => Anteisoheptadecanoyllipoteichoic acid (n=24), linked, D-alanine substituted + 24 AMP + 24 H2O + 24 Diphosphate  (cytosol)
   Genes: g.652.peg.1125

53. anteisoheptadecanoyl-lipoteichoic acid synthesis (n=24), linked, N-acetylglucosamine substituted
   Anteisoheptadecanoyllipoteichoic acid (n=24), linked, unsubstituted + 24 UDP-N-acetyl-alpha-D-glucosamine(2-) <=> Anteisoheptadecanoyllipoteichoic acid (n=24), linked, N-acetyl-D-glucosamine + 24 H+ + 24 UDP  (cytosol)
   Genes: g.652.peg.1026

54. isotetradecanoyl-lipoteichoic acid synthesis (n=24), linked, unsubstituted
   24 CDPglycerol + Diglucosyl-1,2 diisotetradecanoylglycerol <=> 24 CMP + 24 H+ + Isotetradecanoyllipoteichoic acid (n=24), linked, unsubstituted  (cytosol)
   Genes: g.652.peg.1659

55. Isotetradecanoyl-lipoteichoic acid synthesis n=24 linked glucose substituted
   Isotetradecanoyllipoteichoic acid (n=24), linked, unsubstituted + 24 UDPglucose <=> 24 H+ + Isotetradecanoyllipoteichoic acid (n=24), linked, glucose substituted + 24 UDP  (cytosol)
   Genes: g.652.peg.1751 or g.652.peg.1745 or g.652.peg.1222

56. Isotetradecanoyl-lipoteichoic acid synthesis n=24 unlinked D-alanine substituted
   24 D-alanine + 24 ATP + Isotetradecanoyllipoteichoic acid (n=24), linked, unsubstituted => 24 AMP + 24 H2O + Isotetradecanoyllipoteichoic acid (n=24), linked, D-alanine substituted + 24 Diphosphate  (cytosol)
   Genes: g.652.peg.1125

57. isotetradecanoyl-lipoteichoic acid synthesis (n=24), linked, N-acetylglucosamine substituted
   Isotetradecanoyllipoteichoic acid (n=24), linked, unsubstituted + 24 UDP-N-acetyl-alpha-D-glucosamine(2-) <=> 24 H+ + Isotetradecanoyllipoteichoic acid (n=24), linked, N-acetyl-D-glucosamine + 24 UDP  (cytosol)
   Genes: g.652.peg.1026

58. isopentadecanoyl-lipoteichoic acid synthesis (n=24), linked, unsubstituted
   24 CDPglycerol + Diglucosyl-1,2 diisopentadecanoylglycerol <=> 24 CMP + 24 H+ + Isopentadecanoyllipoteichoic acid (n=24), linked, unsubstituted  (cytosol)
   Genes: g.652.peg.1659

59. Isopentadecanoyl-lipoteichoic acid synthesis n=24 linked glucose substituted
   Isopentadecanoyllipoteichoic acid (n=24), linked, unsubstituted + 24 UDPglucose <=> 24 H+ + Isopentadecanoyllipoteichoic acid (n=24), linked, glucose substituted + 24 UDP  (cytosol)
   Genes: g.652.peg.1745 or g.652.peg.1222 or g.652.peg.1751

60. Isopentadecanoyl-lipoteichoic acid synthesis n=24 unlinked D-alanine substituted
   24 D-alanine + 24 ATP + Isopentadecanoyllipoteichoic acid (n=24), linked, unsubstituted => 24 AMP + 24 H2O + Isopentadecanoyllipoteichoic acid (n=24), linked, D-alanine substituted + 24 Diphosphate  (cytosol)
   Genes: g.652.peg.1125

61. isopentadecanoyl-lipoteichoic acid synthesis (n=24), linked, N-acetylglucosamine substituted
   Isopentadecanoyllipoteichoic acid (n=24), linked, unsubstituted + 24 UDP-N-acetyl-alpha-D-glucosamine(2-) <=> 24 H+ + Isopentadecanoyllipoteichoic acid (n=24), linked, N-acetyl-D-glucosamine + 24 UDP  (cytosol)
   Genes: g.652.peg.1026

62. isohexadecanoyl-lipoteichoic acid synthesis (n=24), linked, unsubstituted
   24 CDPglycerol + Diglucosyl-1,2 diisohexadecanoylglycerol <=> 24 CMP + 24 H+ + Isohexadecanoyllipoteichoic acid (n=24), linked, unsubstituted  (cytosol)
   Genes: g.652.peg.1659

63. Isohexadecanoyl-lipoteichoic acid synthesis n=24 linked glucose substituted
   Isohexadecanoyllipoteichoic acid (n=24), linked, unsubstituted + 24 UDPglucose <=> 24 H+ + Isohexadecanoyllipoteichoic acid (n=24), linked, glucose substituted + 24 UDP  (cytosol)
   Genes: g.652.peg.1751 or g.652.peg.1745 or g.652.peg.1222

64. Isohexadecanoyl-lipoteichoic acid synthesis n=24 unlinked D-alanine substituted
   24 D-alanine + 24 ATP + Isohexadecanoyllipoteichoic acid (n=24), linked, unsubstituted => 24 AMP + 24 H2O + Isohexadecanoyllipoteichoic acid (n=24), linked, D-alanine substituted + 24 Diphosphate  (cytosol)
   Genes: g.652.peg.1125

65. isohexadecanoyl-lipoteichoic acid synthesis (n=24), linked, N-acetylglucosamine substituted
   Isohexadecanoyllipoteichoic acid (n=24), linked, unsubstituted + 24 UDP-N-acetyl-alpha-D-glucosamine(2-) <=> 24 H+ + Isohexadecanoyllipoteichoic acid (n=24), linked, N-acetyl-D-glucosamine + 24 UDP  (cytosol)
   Genes: g.652.peg.1026

66. UDP-N-acetylenolpyruvoylglucosamine reductase, EC 1.3.1.98
   H+ + NADPH + UDP-N-acetyl-3-O-(1-carboxyvinyl)-D-glucosamine => NADP+ + UDP-N-acetylmuramate  (cytosol)
   Genes: g.652.peg.1519

67. UDP-N-acetylmuramoyl-L-alanine synthetase, EC 6.3.2.8
   L-alanine + ATP + UDP-N-acetylmuramate => ADP + H+ + phosphate + UDP-N-acetylmuramoyl-L-alanine  (cytosol)
   Genes: g.652.peg.191

68. UDP-N-acetylmuramoyl-L-alanyl-D-glutamate synthetase, EC 6.3.2.9
   ATP + D-Glutamate + UDP-N-acetylmuramoyl-L-alanine => ADP + H+ + phosphate + UDP-N-acetylmuramoyl-L-alanyl-D-glutamate  (cytosol)
   Genes: g.652.peg.212

69. UDP-N-acetylmuramoyl-L-alanyl-D-glutamyl-meso-2,6-diaminopimelate synthetase, EC 6.3.2.13
   meso-2,6-Diaminoheptanedioate + ATP + UDP-N-acetylmuramoyl-L-alanyl-D-glutamate => ADP + H+ + phosphate + UDP-N-acetylmuramoyl-L-alanyl-D-gamma-glutamyl-meso-2,6-diaminopimelate  (cytosol)
   Genes: unknown gene

70. UDP-N-acetylmuramoyl-L-alanyl-D-glutamyl-meso-2,6-diaminopimeloyl-D-alanyl-D-alanine synthetase, EC 6.3.2.10
   D-Alanyl-D-alanine + ATP + UDP-N-acetylmuramoyl-L-alanyl-D-gamma-glutamyl-meso-2,6-diaminopimelate => ADP + H+ + phosphate + UDP-N-acetylmuramoyl-L-alanyl-D-glutamyl-meso-2,6-diaminopimeloyl-D-alanyl-D-alanine  (cytosol)
   Genes: unknown gene

71. Undecaprenyl diphosphate synthase, EC 2.5.1, 2.5.1.31, 2.5.1.
   Farnesyl diphosphate + 8 Isopentenyl diphosphate => 8 Diphosphate + Undecaprenyl diphosphate  (cytosol)
   Genes: g.652.peg.984

Subsystem: Cell wall biosynthesis